# Vancomycin resistance - Wolbachia endosymbiont of Wiebesia pumilae
KEGG pathway wew01502
Organism: Wolbachia endosymbiont of Wiebesia pumilae (Prokaryotes > Bacteria > Alphaproteobacteria > Wolbachia)
Derived from the reference map by orthology, which does not show that the pathway is active here.
Only part of this genome's gene assignments is listed here.
Class: Human Diseases > Drug resistance: antimicrobial

Genes:
  HUB92_04420: phospho-N-acetylmuramoyl-pentapeptide-transferase [K01000; EC 2.7.8.13]
  HUB92_06040: D-alanine--D-alanine ligase [K01921; EC 6.3.2.4]
  HUB92_04575: UDP-N-acetylmuramoyl-tripeptide--D-alanyl-D-alanine ligase [K01929; EC 6.3.2.10]
  murG (HUB92_01120): undecaprenyldiphospho-muramoylpentapeptide beta-N-acetylglucosaminyltransferase [K02563; EC 2.4.1.227]
